AGORA2 Escherichia coli TW07793: Cholesterol metabolism
Organism: Escherichia coli TW07793
4 reactions and 3 genes.

1. Dimethylallyltranstransferase (DMATT), EC 2.5.1.1
   Dimethylallyl diphosphate + Isopentenyl diphosphate -> Geranyl diphosphate + Diphosphate  (cytosol)
   Genes: ECTW07793_RS04305 and ECTW07793_RS18180 and unknown genes

2. Geranyltranstransferase (GRTT), EC 2.5.1.10
   Geranyl diphosphate + Isopentenyl diphosphate -> Farnesyl diphosphate + Diphosphate  (cytosol)
   Genes: ECTW07793_RS04305 and unknown gene and ECTW07793_RS18180 and unknown gene

3. Farnesyltranstransferase (FRTT), EC 2.5.1.29
   Farnesyl diphosphate + Isopentenyl diphosphate -> 2-trans,6-trans,10-trans-geranylgeranyl diphosphate(3-) + Diphosphate  (cytosol)
   Genes: ECTW07793_RS18180

4. Farnesyltranstransferase (Trans, Trans, Cis-Geranylgeranyl Diphosphate-Generating) (FT), EC 2.5.1.-
   Farnesyl diphosphate + Isopentenyl diphosphate -> Diphosphate + trans,trans,cis-Geranylgeranyl diphosphate  (cytosol)
   Genes: ECTW07793_RS05980

Genes: ECTW07793_RS04305, ECTW07793_RS18180, ECTW07793_RS05980